Tyrosine, Tryptophan, and Phenylalanine Metabolism in Prevotella albensis DSM 11370 JCM 12258
Subsystem of EMBL GEMs Prevotella albensis DSM 11370 JCM 12258, a genome-scale metabolic model of Prevotella albensis DSM 11370 JCM 12258. It holds 20 reactions and 23 genes.
The model file names no subsystems; reactions are grouped by the subsystem or pathway that their identifiers have in BiGG, VMH, KEGG or MetaCyc, so a group may be only a fragment of its pathway.

- D-Erythrose 4-phosphate + H2O + Phosphoenolpyruvate -> 2-Dehydro-3-deoxy-D-arabino-heptonate 7-phosphate + Phosphate in the cytosol. 3-deoxy-D-arabino-heptulosonate 7-phosphate synthetase (EC 2.5.1.54), no gene assigned.
- 2-Dehydro-3-deoxy-D-arabino-heptonate 7-phosphate -> 3-Dehydroquinate + Phosphate in the cytosol. 3-dehydroquinate synthase (EC 4.2.3.4), encoded by WP_024989775.1 or WP_036885820.1.
- 3-Dehydroquinate -> 3-Dehydroshikimate + H2O in the cytosol. 3-dehydroquinate dehydratase, irreversible (EC 4.2.1.10), encoded by WP_024989483.1.
- 3-Dehydroshikimate + H+ + Nicotinamide adenine dinucleotide phosphate - reduced <-> Nicotinamide adenine dinucleotide phosphate + Shikimate in the cytosol. Shikimate dehydrogenase (EC 1.1.1.282), encoded by WP_024990050.1.
- ATP + Shikimate -> ADP + H+ + Shikimate 5-phosphate in the cytosol. Shikimate kinase (EC 2.7.1.71), encoded by WP_024989775.1.
- Phosphoenolpyruvate + Shikimate 5-phosphate <-> 5-O-(1-Carboxyvinyl)-3-phosphoshikimate + Phosphate in the cytosol. 3-phosphoshikimate 1-carboxyvinyltransferase (EC 2.5.1.19), encoded by WP_027452420.1.
- 5-O-(1-Carboxyvinyl)-3-phosphoshikimate -> Chorismate + Phosphate in the cytosol. Chorismate synthase (EC 4.2.3.5), encoded by WP_024989186.1.
- Chorismate + L-Glutamine -> Anthranilate + L-Glutamate + H+ + Pyruvate in the cytosol. Anthranilate synthase (EC 4.1.3.27), encoded by WP_024989503.1 or WP_024990586.1 or WP_027452599.1 or (WP_024990586.1 and WP_027452599.1).
- Anthranilate + 5-Phospho-alpha-D-ribose 1-diphosphate -> Diphosphate + N-(5-Phospho-D-ribosyl)anthranilate in the cytosol. Anthranilate phosphoribosyltransferase (EC 2.4.2.18), encoded by WP_024990582.1 or WP_024990586.1 or WP_027452599.1.
- N-(5-Phospho-D-ribosyl)anthranilate -> 1-(2-Carboxyphenylamino)-1-deoxy-D-ribulose 5-phosphate in the cytosol. Phosphoribosylanthranilate isomerase (irreversible) (EC 5.3.1.24), encoded by WP_024990584.1.
- 1-(2-Carboxyphenylamino)-1-deoxy-D-ribulose 5-phosphate + H+ -> C'-(3-Indolyl)-glycerol 3-phosphate + CO2 + H2O in the cytosol. Indole-3-glycerol-phosphate synthase (EC 4.1.1.48), encoded by WP_024990583.1.
- C'-(3-Indolyl)-glycerol 3-phosphate + L-Serine -> Glyceraldehyde 3-phosphate + H2O + L-Tryptophan in the cytosol. Tryptophan synthase (indoleglycerol phosphate) (EC 4.2.1.20), encoded by WP_027452600.1 or (WP_024989118.1 and WP_027452600.1) or (WP_024990585.1 and WP_027452600.1).
- C'-(3-Indolyl)-glycerol 3-phosphate -> Glyceraldehyde 3-phosphate + Indole in the cytosol. Tryptophan synthase (indoleglycerol phosphate) (EC 4.2.1.20), encoded by WP_027452600.1.
- Indole + L-Serine -> H2O + L-Tryptophan in the cytosol. Tryptophan synthase (indole) (EC 4.2.1.20), encoded by WP_024989118.1 or WP_024990585.1.
- 2-Oxoglutarate + L-Phenylalanine <-> L-Glutamate + Phenylpyruvate in the cytosol. Phenylalanine transaminase (EC 2.6.1.9), encoded by WP_024989439.1 or WP_024989694.1.
- 2-Oxoglutarate + L-Tyrosine <-> 3-(4-Hydroxyphenyl)pyruvate + L-Glutamate in the cytosol. Tyrosine transaminase (EC 2.6.1.1, 2.6.1.5, 2.6.1.57), encoded by WP_024989439.1 or WP_024989694.1.
- Coenzyme A + Phenylpyruvate + Ferredoxin (oxidized form 4:2) <-> CO2 + H+ + Phenylacetyl-CoA + Ferredoxin (reduced form 4:2) in the cytosol. Indolepyruvate ferredoxin oxidoreductase (phenylpyvurate), encoded by WP_024990314.1 and WP_024990315.1 and WP_024990316.1 and WP_024990317.1.
- Chorismate -> Prephenate in the cytosol. Chorismate mutase (EC 5.4.99.5), encoded by WP_024989203.1 or WP_024989205.1.
- Nicotinamide adenine dinucleotide + Prephenate -> 3-(4-Hydroxyphenyl)pyruvate + CO2 + Nicotinamide adenine dinucleotide - reduced in the cytosol. Prephenate dehydrogenase (EC 1.3.1.12), encoded by WP_024989205.1.
- H+ + Prephenate -> CO2 + H2O + Phenylpyruvate in the cytosol. Prephenate dehydratase (EC 4.2.1.91), encoded by WP_024989203.1.